GCA_003269275.1 (dienerlab/2026_strain_course): flavin biosynthesis I (bacteria and plants)
Organism: an organism or community that the file does not name
8 reactions and 4 genes.

- 3 H2O + GTP -> PPi + 3 H+ + Formate + 2,5-Diamino-6-(5'-phosphoribosylamino)-4-pyrimidineone in the cytosol. GTP 7,8-8,9-dihydrolase (diphosphate-forming) (EC 3.5.4.25), encoded by QLTS01000001_1_141. KEGG R00425; MetaNetX MNXR100455.
- H2O + H+ + 2,5-Diamino-6-(5'-phosphoribosylamino)-4-pyrimidineone -> NH3 + 5-Amino-6--5-phosphoribosylaminouracil in the cytosol. 2,5-Diamino-6-hydroxy-4-(5-phosphoribosylamino)-pyrimidine 2-aminohydrolase (EC 3.5.4.26), encoded by QLTS01000001_1_143. KEGG R03459; MetaNetX MNXR97435.
- NADP + 5-Amino-6--5-phosphoribitylaminouracil <-> H+ + NADPH + 5-Amino-6--5-phosphoribosylaminouracil in the cytosol. 5-amino-6-(5-phosphoribitylamino)uracil:NADP+ 1'-oxidoreductase (EC 1.1.1.193), encoded by QLTS01000001_1_143. KEGG R03458; MetaNetX MNXR95898.
- ATP + Riboflavin -> H+ + ADP + FMN in the cytosol. ATP:riboflavin 5'-phosphotransferase (EC 2.7.1.26), encoded by QLTS01000001_1_176. KEGG R00549; MetaNetX MNXR103429.
- ATP + FMN <-> PPi + FAD in the cytosol. ATP:FMN adenylyltransferase (EC 2.7.7.2), encoded by QLTS01000001_1_176. KEGG R00161; MetaNetX MNXR95501.
- D-Ribulose5-phosphate -> H+ + Formate + 3-4-dihydroxy-2-butanone4-phosphate in the cytosol. D-ribulose 5-phosphate formate-lyase (L-3,4-dihydroxybutan-2-one 4-phosphate-forming) (EC 4.1.99.12), encoded by QLTS01000001_1_141. KEGG R07281; MetaNetX MNXR97178.
- 4--1-D-Ribitylamino-5-aminouracil + 3-4-dihydroxy-2-butanone4-phosphate <-> 2 H2O + Phosphate + H+ + 6-7-Dimethyl-8--1-D-ribityllumazine in the cytosol. 5-amino-6-(D-ribitylamino)uracil butanedionetransferase (EC 2.5.1.78), encoded by QLTS01000001_1_140. KEGG R04457; MetaNetX MNXR97501.
- H2O + H+ + 2,5-diamino-6-ribitylamino-4(3H)-pyrimidinone 5'-phosphate -> NH3 + 5-Amino-6--5-phosphoribitylaminouracil in the cytosol. 2,5-diamino-6-ribitylamino-4(3H)-pyrimidinone 5'-phosphate deaminase (EC 3.5.4.26), encoded by QLTS01000001_1_143. KEGG R09377; MetaNetX MNXR112805.